EMBL GEMs Centipeda periodontii DSM 2778: Glycolysis / Gluconeogenesis
Organism: Centipeda periodontii DSM 2778
20 reactions and 26 genes.
The model file names no subsystems; reactions are grouped by the subsystem or pathway that their identifiers have in BiGG, VMH, KEGG or MetaCyc, so a group may be only a fragment of its pathway.

1. Enolase, EC 4.2.1.11
   D-Glycerate 2-phosphate <=> H2O + Phosphoenolpyruvate  (cytosol)
   Genes: WP_006305809.1

2. Pyruvate kinase, EC 2.7.1.40
   ADP + H+ + Phosphoenolpyruvate => ATP + Pyruvate  (cytosol)
   Genes: WP_006307739.1

3. L-lactate dehydrogenase, EC 1.1.1.27
   L-Lactate + NAD+ <=> H+ + NADH + Pyruvate  (cytosol)
   Genes: WP_006305611.1

4. Phosphoglycerate mutase, EC 5.4.2.12
   D-Glycerate 2-phosphate <=> 3-Phospho-D-glycerate  (cytosol)
   Genes: WP_006305752.1 or WP_006306421.1 or WP_006307242.1

5. Phosphoglycerate kinase, EC 2.7.2.3
   3-Phospho-D-glycerate + ATP <=> 3-Phospho-D-glyceroyl phosphate + ADP  (cytosol)
   Genes: WP_006305750.1

6. Glyceraldehyde-3-phosphate dehydrogenase, EC 1.2.1.59
   Glyceraldehyde 3-phosphate + NAD+ + Phosphate <=> 3-Phospho-D-glyceroyl phosphate + H+ + NADH  (cytosol)
   Genes: WP_006305749.1

7. Fructose 6-phosphate aldolase, EC 4.1.2
   D-Fructose 6-phosphate <=> Dihydroxyacetone + Glyceraldehyde 3-phosphate  (cytosol)

8. Fructose-bisphosphate aldolase, EC 4.1.2.13
   D-Fructose 1,6-bisphosphate <=> Dihydroxyacetone phosphate + Glyceraldehyde 3-phosphate  (cytosol)
   Genes: WP_006305100.1 or WP_006306312.1 or WP_006306992.1

9. Triose-phosphate isomerase, EC 5.3.1.1
   Dihydroxyacetone phosphate <=> Glyceraldehyde 3-phosphate  (cytosol)
   Genes: WP_006305750.1 or WP_006305751.1 or WP_040394982.1

10. Fructose-bisphosphatase, EC 3.1.3.11
   D-Fructose 1,6-bisphosphate + H2O => D-Fructose 6-phosphate + Phosphate  (cytosol)
   Genes: WP_006305976.1

11. Phosphofructokinase, EC 2.7.1.11
   ATP + D-Fructose 6-phosphate => ADP + D-Fructose 1,6-bisphosphate + H+  (cytosol)
   Genes: WP_006305427.1 or WP_006307737.1

12. Phosphofructokinase (ppi-dependent, EC 2.7.1.90
   D-Fructose 6-phosphate + Diphosphate => D-Fructose 1,6-bisphosphate + H+ + Phosphate  (cytosol)
   Genes: WP_006307108.1

13. Glucose-6-phosphate isomerase, EC 5.3.1.9
   D-Glucose 6-phosphate <=> D-Fructose 6-phosphate  (cytosol)
   Genes: WP_040394497.1

14. Glucose-6-phosphate phosphatase, EC 3.1.3.9
   D-Glucose 6-phosphate + H2O => D-Glucose + Phosphate  (cytosol)
   Genes: WP_040395218.1

15. Hexokinase (D-glucose:ATP), EC 2.7.1.2
   ATP + D-Glucose => ADP + D-Glucose 6-phosphate + H+  (cytosol)
   Genes: WP_006305360.1 or WP_006305759.1

16. 1,4-alpha-glucan branching enzyme (glycogen -> bglycogen), EC 2.4.1.18
   Glycogen => Branching glycogen  (cytosol)
   Genes: WP_006307360.1

17. Glycogen phosphorylase, EC 2.4.1.1
   Branching glycogen + Phosphate => D-Glucose 1-phosphate  (cytosol)

18. Glucose-1-phosphate adenylyltransferase, EC 2.7.7.27
   ATP + D-Glucose 1-phosphate + H+ => ADPglucose + Diphosphate  (cytosol)
   Genes: WP_006307362.1 or WP_006307363.1

19. Glycogen synthase (ADPGlc), EC 2.4.1.21
   ADPglucose => ADP + Glycogen + H+  (cytosol)
   Genes: WP_040395627.1

20. Glycogen phosphorylase
   Glycogen + Phosphate => D-Glucose 1-phosphate  (cytosol)
   Genes: WP_006307360.1 or WP_050795032.1